# Cardiolipin Biosynthesis CL(16:1(9Z)/18:1(9Z)/18:2(9Z,12Z)/22:6(4Z,7Z,10Z,13Z,16Z,19Z)) (SMP0640930)

Organism: Rattus norvegicus
Category: Metabolite Pathway / Metabolic

## Summary
Cardiolipin (CL) is an important component of the inner mitochondrial membrane where it constitutes about 20% of the total lipid composition. It is essential for the optimal function of numerous enzymes that are involved in mitochondrial energy metabolism (Wikipedia). Cardiolipin biosynthesis occurs mainly in the mitochondria, but there also exists an alternative synthesis route for CDP-diacylglycerol that takes place in the endoplasmic reticulum. This second route may supplement this pathway. All membrane-localized enzymes are coloured dark green in the image. First, dihydroxyacetone phosphate (or glycerone phosphate) from glycolysis is used by the cytosolic enzyme glycerol-3-phosphate dehydrogenase [NAD(+)] to synthesize sn-glycerol 3-phosphate. Second, the mitochondrial outer membrane enzyme glycerol-3-phosphate acyltransferase esterifies an acyl-group to the sn-1 position of sn-glycerol 3-phosphate to form 1-acyl-sn-glycerol 3-phosphate (lysophosphatidic acid or LPA). Third, the enzyme 1-acyl-sn-glycerol-3-phosphate acyltransferase converts LPA into phosphatidic acid (PA or 1,2-diacyl-sn-glycerol 3-phosphate) by esterifying an acyl-group to the sn-2 position of the glycerol backbone. PA is then transferred to the inner mitochondrial membrane to continue cardiolipin synthesis. Fourth, magnesium-dependent phosphatidate cytidylyltransferase catalyzes the conversion of PA into CDP-diacylglycerol. Fifth, CDP-diacylglycerol--glycerol-3-phosphate 3-phosphatidyltransferase synthesizes phosphatidylglycerophosphate (PGP). Sixth, phosphatidylglycerophosphatase and protein-tyrosine phosphatase dephosphorylates PGP to form phosphatidylglycerol (PG). Last, cardiolipin synthase catalyzes the synthesis of cardiolipin by transferring a phosphatidyl group from a second CDP-diacylglycerol to PG. It requires a divalent metal cation cofactor.

## References
PMID 15057822, PMID 22673903, PMID 15489334, PMID 15632090